Glycosphingolipid biosynthesis - ganglio series in an organism or community that the file does not name
Subsystem of BF_RA_Cellulose (itsamit/BovineGut), a genome-scale metabolic model of an organism or community that the file does not name. It holds 4 reactions and 24 genes.
The model file names no subsystems; reactions are grouped by the subsystem or pathway that their identifiers have in BiGG, VMH, KEGG or MetaCyc, so a group may be only a fragment of its pathway.

- CMP-N-acetylneuraminate + GM3 ⇌ GD3 + CMP + H+ in the c0ra. CMP N acetylneuraminate alpha N acetylneuraminyl 2 3 beta D galactoside alpha 2 8 N acetylneuraminyltransferase (EC 2.4.99.8), encoded by fig|6666666.1104744.peg.2126.
- H2O + GM1 ⇌ Galactose + GM2 in the c0ra. D Galactosyl N acetyl D galactosaminyl N acetylneuraminyl D galactosyl D glucosylceramide galactohydrolase (EC 3.2.1.23), encoded by fig|6666666.1104744.peg.3015 or fig|6666666.1104744.peg.1139 or fig|6666666.1104744.peg.1811 or fig|6666666.1104744.peg.224 or fig|6666666.1104744.peg.2919 or fig|6666666.1104744.peg.3674.
- CMP-N-acetylneuraminate + GM3 ⇌ GD3 + CMP + H+ in the c0bf. CMP N acetylneuraminate alpha N acetylneuraminyl 2 3 beta D galactoside alpha 2 8 N acetylneuraminyltransferase (EC 2.4.99.8), encoded by fig|6666666.1032887.peg.3363.
- H2O + GM1 ⇌ Galactose + GM2 in the c0bf. D Galactosyl N acetyl D galactosaminyl N acetylneuraminyl D galactosyl D glucosylceramide galactohydrolase (EC 3.2.1.23), encoded by fig|6666666.1032887.peg.905 or fig|6666666.1032887.peg.3295 or fig|6666666.1032887.peg.3066 or fig|6666666.1032887.peg.257 or fig|6666666.1032887.peg.1166 or fig|6666666.1032887.peg.291 or fig|6666666.1032887.peg.3127 or fig|6666666.1032887.peg.1806 or fig|6666666.1032887.peg.614 or fig|6666666.1032887.peg.2198 or fig|6666666.1032887.peg.133 or fig|6666666.1032887.peg.293 or fig|6666666.1032887.peg.1157 or fig|6666666.1032887.peg.135 or fig|6666666.1032887.peg.2567 or fig|6666666.1032887.peg.405.

Genes: fig|6666666.1104744.peg.2126, fig|6666666.1104744.peg.3015, fig|6666666.1104744.peg.1139, fig|6666666.1104744.peg.1811, fig|6666666.1104744.peg.224, fig|6666666.1104744.peg.2919, fig|6666666.1104744.peg.3674, fig|6666666.1032887.peg.3363, fig|6666666.1032887.peg.905, fig|6666666.1032887.peg.3295, fig|6666666.1032887.peg.3066, fig|6666666.1032887.peg.257, fig|6666666.1032887.peg.1166, fig|6666666.1032887.peg.291, fig|6666666.1032887.peg.3127, fig|6666666.1032887.peg.1806, fig|6666666.1032887.peg.614, fig|6666666.1032887.peg.2198, fig|6666666.1032887.peg.133, fig|6666666.1032887.peg.293, fig|6666666.1032887.peg.1157, fig|6666666.1032887.peg.135, fig|6666666.1032887.peg.2567, fig|6666666.1032887.peg.405